Glyoxylate and dicarboxylate metabolism in Bacillus thuringiensis serovar chinensis CT-43
Subsystem of Path2Models BMID000000141031, a genome-scale metabolic model of Bacillus thuringiensis serovar chinensis CT-43. It holds 23 reactions and 30 genes.
The model assigns no subsystems; reactions are grouped by the KEGG pathway of their KEGG reaction, so a group may be only a fragment of its pathway. Arrows are two-way because the pipeline did not curate directions.

1. isocitrate hydro-lyase (cis-aconitate-forming) (MNXR30609_i), EC 4.2.1.3
   H2O + cis-aconitate(3-) ⇌ isocitrate(3-)  (intracellular)
   Genes: CT43_CH3562

2. isocitrate glyoxylate-lyase (succinate-forming) (MNXR31733_i), EC 4.1.3.1
   isocitrate(3-) ⇌ succinate(2-) + glyoxylate  (intracellular)
   Genes: CT43_CH1064

3. acetyl-CoA:glyoxylate C-acetyltransferase (thioester-hydrolysing, carboxymethyl-forming) (MNXR3388_i), EC 2.3.3.9, 4.1.3.2
   H2O + acetyl-CoA(4-) + glyoxylate ⇌ H(+) + CoA + (S)-malate  (intracellular)
   Genes: CT43_CH1063

4. (S)-malate:NAD+ oxidoreductase (MNXR3464_i), EC 1.1.1.299, 1.1.1.37, 1.1.1.38
   H(+) + NADH(2-) + oxaloacetate ⇌ NAD(+) + (S)-malate  (intracellular)
   Genes: CT43_CH4612

5. Formate:NAD+ oxidoreductase (MNXR2200_i), EC 1.2.1.2
   formate + NAD(+) ⇌ NADH(2-) + CO(2)  (intracellular)
   Genes: CT43_CH0512 or CT43_CH3517

6. Oxalate carboxy-lyase (MNXR3998_i), EC 4.1.1.2
   H(+) + oxalate(2-) ⇌ CO(2) + formate  (intracellular)
   Genes: CT43_CH0973

7. glycine synthase (MNXR2758_i), EC 1.4.4.2, 1.8.1.4, 2.1.2.10
   glycine + (6S)-5,6,7,8-tetrahydrofolate + NAD(+) ⇌ NADH(2-) + CO(2) + NH4(+) + (6R)-5,10-methylenetetrahydrofolate  (intracellular)
   Genes: CT43_CH5049 or CT43_CH4241

8. 5,10-Methylenetetrahydrofolate:glycine hydroxymethyltransferase (MNXR2619_i), EC 2.1.2.1
   (6R)-5,10-methylenetetrahydrofolate + H2O + glycine ⇌ L-serine + (6S)-5,6,7,8-tetrahydrofolate  (intracellular)
   Genes: CT43_CH5356 or CT43_CH4241

9. L-Serine:glyoxylate aminotransferase (MNXR5465_i), EC 2.6.1.45
   L-serine + glyoxylate ⇌ glycine + 3-hydroxypyruvate  (intracellular)
   Genes: CT43_CH5356

10. Glycolate:NAD+ oxidoreductase (MNXR2759_i), EC 1.1.1.26, 1.1.1.29, 1.1.1.79
   H(+) + NADH(2-) + glyoxylate ⇌ glycolate + NAD(+)  (intracellular)
   Genes: CT43_CH1226

11. Glycolate:oxygen 2-oxidoreductase (MNXR2764_i), EC 1.1.3.-, 1.1.3.15
   hydrogen peroxide + glyoxylate ⇌ glycolate + dioxygen  (intracellular)
   Genes: CT43_CH1226

12. 2-Phosphoglycolate phosphohydrolase (MNXR4193_i), EC 3.1.3.18
   H2O + 2-phosphonatoglycolate(3-) ⇌ glycolate + phosphate  (intracellular)
   Genes: CT43_CH0299 or CT43_CH2139 or CT43_CH2152

13. glycolate:NADP+ oxidoreductase (MNXR2760_i), EC 1.1.1.26, 1.1.1.79
   H(+) + NADPH + glyoxylate ⇌ glycolate + NADP(+)  (intracellular)
   Genes: CT43_CH1226

14. glycolate:acceptor 2-oxidoreductase (MNXR56637_i), EC 1.1.99.14
   AH2 + glyoxylate ⇌ glycolate + an oxidized electron acceptor  (intracellular)
   Genes: CT43_CH1226

15. (R)-3-Hydroxybutanoyl-CoA:NADP+ oxidoreductase (MNXR11014_i), EC 1.1.1.36
   H(+) + acetoacetyl-CoA(4-) + NADPH ⇌ (R)-3-hydroxybutanoyl-CoA(4-) + NADP(+)  (intracellular)
   Genes: CT43_CH1247

16. hydrogen-peroxide:hydrogen-peroxide oxidoreductase (MNXR1045_i), EC 1.11.1.21, 1.11.1.6
   2 H2O + dioxygen ⇌ 2 hydrogen peroxide  (intracellular)
   Genes: CT43_CH0816 or CT43_CH1091 or CT43_CH3006 or CT43_CH4802

17. L-Glutamate:ammonia ligase (ADP-forming) (MNXR32767_i), EC 6.3.1.2
   H(+) + L-glutamine zwitterion + ADP + phosphate ⇌ NH4(+) + ATP + L-glutamate  (intracellular)
   Genes: CT43_CH3641 or CT43_CH0423 or CT43_CH2421

18. Formamide amidohydrolase (MNXR2273_i), EC 3.5.1.49
   formamide + H2O ⇌ NH4(+) + formate  (intracellular)
   Genes: CT43_CH3942

19. N-Formyl-L-kynurenine amidohydrolase (MNXR2258_i), EC 3.5.1.9
   H(+) + L-kynurenine zwitterion + formate ⇌ N-formyl-L-kynurenine zwitterion + H2O  (intracellular)
   Genes: CT43_CH2746

20. citrate hydro-lyase (cis-aconitate-forming) (MNXR443_i), EC 4.2.1.3, 4.2.1.4
   H2O + cis-aconitate(3-) ⇌ citrate  (intracellular)
   Genes: CT43_CH3562

21. acetyl-CoA:oxaloacetate C-acetyltransferase (thioester-hydrolysing) (MNXR1298_i), EC 2.3.3.1, 2.3.3.3, 4.1.3.7
   H2O + acetyl-CoA(4-) + oxaloacetate ⇌ H(+) + CoA + citrate  (intracellular)
   Genes: CT43_CH2248 or CT43_CH4614

22. Acetyl-CoA:acetyl-CoA C-acetyltransferase (MNXR341_i), EC 2.3.1.16, 2.3.1.9
   CoA + acetoacetyl-CoA(4-) ⇌ 2 acetyl-CoA(4-)  (intracellular)
   Genes: CT43_CH3573 or CT43_CH4029 or CT43_CH5384

23. ATP:(R)-glycerate 3-phosphotransferase (MNXR2756_i), EC 2.7.1.31
   H(+) + 3-phospho-D-glycerate + ADP ⇌ D-glycerate + ATP  (intracellular)
   Genes: CT43_CH0150